NP_bin_29_pep (JianfengLiu1/Biohydrogen_GEMs_iMeta): Valine, leucine, and isoleucine metabolism
Organism: an organism or community that the file does not name
4 reactions and 1 gene.
The model file names no subsystems; reactions are grouped by the subsystem or pathway that their identifiers have in BiGG, VMH, KEGG or MetaCyc, so a group may be only a fragment of its pathway.

1. Isoleucine transaminase, EC 2.6.1.42
   2-Oxoglutarate + L-Isoleucine <=> (S)-3-Methyl-2-oxopentanoate + L-Glutamate  (cytosol)
   Genes: NP_bin_29_GM000114

2. Leucine transaminase, EC 2.6.1.42, 2.6.1.6, 2.6.1.67
   2-Oxoglutarate + L-Leucine <=> 4-Methyl-2-oxopentanoate + L-Glutamate  (cytosol)
   Genes: NP_bin_29_GM000114

3. Valine transaminase, EC 2.6.1.42, 2.6.1.6
   2-Oxoglutarate + L-Valine <=> 3-Methyl-2-oxobutanoate + L-Glutamate  (cytosol)
   Genes: NP_bin_29_GM000114

4. L-threonine deaminase, EC 4.3.1.19
   L-Threonine => 2-Oxobutanoate + Ammonium  (cytosol)